One subsystem of AGORA2 Escherichia coli 2785200, a genome-scale metabolic model of Escherichia coli 2785200, version 2.01: 132 reactions and 13 genes.

reaction | equation | compartment | EC | gene rule | PMID
2-methylpropionyl-ACPmalonyl-[acyl-carrier-protein] C-acyltransferase (decarboxylating) | 2-methylpropionyl-ACP,isobutyryl-ACP + H+ + Malonyl-[acyl-carrier protein] -> 4-methyl-3-oxo-pentanoyl-ACP + acyl carrier protein + CO2 | cytosol | 2.3.1.41 | EC2785200_RS08245 and EC2785200_RS08265 | -
4-methyl-3-oxo-pentanoyl-ACPNADP+ oxidoreductase | 4-methyl-3-oxo-pentanoyl-ACP + H+ + NADPH <-> 4-methyl-3-hydroxy-pentanoyl-ACP + NADP+ | cytosol | 1.1.1.100 | EC2785200_RS08255 or EC2785200_RS24505 | -
3-methylbutanoyl-ACPmalonyl-[acyl-carrier-protein] C-acyltransferase (decarboxylating) | 3-methylbutanoyl-ACP,isovaleryl-ACP + H+ + Malonyl-[acyl-carrier protein] -> 5-methyl-3-oxo-hexanoyl-ACP + acyl carrier protein + CO2 | cytosol | 2.3.1.41 | EC2785200_RS08265 and EC2785200_RS08245 | -
5-methyl-3-oxo-hexanoyl-ACPNADP+ oxidoreductase | 5-methyl-3-oxo-hexanoyl-ACP + H+ + NADPH <-> 5-methyl-3-hydroxy-hexanoyl-ACP + NADP+ | cytosol | 1.1.1.100 | EC2785200_RS24505 or EC2785200_RS08255 | -
5-methyl-3-hydroxy-hexanoyl-ACP hydro-lyase | 5-methyl-3-hydroxy-hexanoyl-ACP -> 5-methyl-trans-hex-2-enoyl-ACP + H2O | cytosol | 4.2.1.59 | - | -
5-methyl-trans-hex-2-enoyl-ACPNAD+ oxidoreductase (A-specific) | 5-methyl-trans-hex-2-enoyl-ACP + H+ + NADH -> 5-methyl-hexanoyl-ACP + NAD+ | cytosol | 1.3.1.9 | EC2785200_RS09190 | -
5-methyl-hexanoyl-ACPmalonyl-[acyl-carrier-protein] C-acyltransferase (decarboxylating) | 5-methyl-hexanoyl-ACP + H+ + Malonyl-[acyl-carrier protein] -> 7-methyl-3-oxo-octanoyl-ACP + acyl carrier protein + CO2 | cytosol | 2.3.1.41 | EC2785200_RS08245 and EC2785200_RS08265 | -
7-methyl-3-oxo-octanoyl-ACPNADP+ oxidoreductase | 7-methyl-3-oxo-octanoyl-ACP + H+ + NADPH <-> 7-methyl-3-hydroxy-octanoyl-ACP + NADP+ | cytosol | 1.1.1.100 | EC2785200_RS08255 or EC2785200_RS24505 | -
7-methyl-3-hydroxy-octanoyl-ACP hydro-lyase | 7-methyl-3-hydroxy-octanoyl-ACP -> 7-methyl-trans-oct-2-enoyl-ACP + H2O | cytosol | 4.2.1.59 | - | -
7-methyl-trans-oct-2-enoyl-ACPNAD+ oxidoreductase (A-specific) | 7-methyl-trans-oct-2-enoyl-ACP + H+ + NADH -> 7-methyl-octanoyl-ACP + NAD+ | cytosol | 1.3.1.9 | EC2785200_RS09190 | -
7-methyl-octanoyl-ACPmalonyl-[acyl-carrier-protein] C-acyltransferase (decarboxylating) | 7-methyl-octanoyl-ACP + H+ + Malonyl-[acyl-carrier protein] -> 9-methyl-3-oxo-decanoyl-ACP + acyl carrier protein + CO2 | cytosol | 2.3.1.41 | EC2785200_RS08245 and EC2785200_RS08265 | -
9-methyl-3-oxo-decanoyl-ACPNADP+ oxidoreductase | 9-methyl-3-oxo-decanoyl-ACP + H+ + NADPH <-> 9-methyl-3-hydroxy-decanoyl-ACP + NADP+ | cytosol | 1.1.1.100 | EC2785200_RS24505 or EC2785200_RS08255 | -
9-methyl-3-hydroxy-decanoyl-ACP hydro-lyase | 9-methyl-3-hydroxy-decanoyl-ACP -> 9-methyl-trans-dec-2-enoyl-ACP + H2O | cytosol | 4.2.1.59 | - | -
9-methyl-trans-dec-2-enoyl-ACPNAD+ oxidoreductase (A-specific) | 9-methyl-trans-dec-2-enoyl-ACP + H+ + NADH -> 9-methyl-decanoyl-ACP + NAD+ | cytosol | 1.3.1.9 | EC2785200_RS09190 | -
9-methyl-decanoyl-ACPmalonyl-[acyl-carrier-protein] C-acyltransferase (decarboxylating) | 9-methyl-decanoyl-ACP + H+ + Malonyl-[acyl-carrier protein] -> 11-methyl-3-oxo-dodecanoyl-ACP + acyl carrier protein + CO2 | cytosol | 2.3.1.41 | EC2785200_RS08265 and EC2785200_RS08245 | -
11-methyl-3-oxo-dodecanoyl-ACPNADP+ oxidoreductase | 11-methyl-3-oxo-dodecanoyl-ACP + H+ + NADPH <-> 11-methyl-3-hydroxy-dodecanoyl-ACP + NADP+ | cytosol | 1.1.1.100 | EC2785200_RS24505 or EC2785200_RS08255 | -
11-methyl-3-hydroxy-dodecanoyl-ACP hydro-lyase | 11-methyl-3-hydroxy-dodecanoyl-ACP -> 11-methyl-trans-dodec-2-enoyl-ACP + H2O | cytosol | 4.2.1.59 | - | -
11-methyl-trans-dodec-2-enoyl-ACPNAD+ oxidoreductase (A-specific) | 11-methyl-trans-dodec-2-enoyl-ACP + H+ + NADH -> 11-methyl-dodecanoyl-ACP + NAD+ | cytosol | 1.3.1.9 | EC2785200_RS09190 | -
11-methyl-dodecanoyl-ACPmalonyl-[acyl-carrier-protein] C-acyltransferase (decarboxylating) | 11-methyl-dodecanoyl-ACP + H+ + Malonyl-[acyl-carrier protein] -> 13-methyl-3-oxo-tetra-decanoyl-ACP + acyl carrier protein + CO2 | cytosol | 2.3.1.41 | EC2785200_RS08245 and EC2785200_RS08265 | -
13-methyl-3-oxo-tetra-decanoyl-ACPNADP+ oxidoreductase | 13-methyl-3-oxo-tetra-decanoyl-ACP + H+ + NADPH <-> 13-methyl-3-hydroxy-tetra-decanoyl-ACP + NADP+ | cytosol | 1.1.1.100 | EC2785200_RS08255 or EC2785200_RS24505 | -
13-methyl-3-hydroxy-tetra-decanoyl-ACP hydro-lyase | 13-methyl-3-hydroxy-tetra-decanoyl-ACP -> 13-methyl-trans-tetra-dec-2-enoyl-ACP + H2O | cytosol | 4.2.1.59 | - | -
13-methyl-trans-tetra-dec-2-enoyl-ACPNAD+ oxidoreductase (A-specific) | 13-methyl-trans-tetra-dec-2-enoyl-ACP + H+ + NADH -> 13-methyl-tetra-decanoyl-ACP + NAD+ | cytosol | 1.3.1.9 | EC2785200_RS09190 | -
13-methyl-tetra-decanoyl-ACPmalonyl-[acyl-carrier-protein] C-acyltransferase (decarboxylating) | 13-methyl-tetra-decanoyl-ACP + H+ + Malonyl-[acyl-carrier protein] -> 15-methyl-3-oxo-hexa-decanoyl-ACP + acyl carrier protein + CO2 | cytosol | 2.3.1.41 | EC2785200_RS08265 and EC2785200_RS08245 | -
15-methyl-3-oxo-hexa-decanoyl-ACPNADP+ oxidoreductase | 15-methyl-3-oxo-hexa-decanoyl-ACP + H+ + NADPH <-> 15-methyl-3-hydroxy-hexa-decanoyl-ACP + NADP+ | cytosol | 1.1.1.100 | EC2785200_RS24505 or EC2785200_RS08255 | -
15-methyl-3-hydroxy-hexa-decanoyl-ACP hydro-lyase | 15-methyl-3-hydroxy-hexa-decanoyl-ACP -> 15-methyl-trans-hexa-dec-2-enoyl-ACP + H2O | cytosol | 4.2.1.59 | - | -
15-methyl-trans-hexa-dec-2-enoyl-ACPNAD+ oxidoreductase (A-specific) | 15-methyl-trans-hexa-dec-2-enoyl-ACP + H+ + NADH -> 15-methyl-hexa-decanoyl-ACP + NAD+ | cytosol | 1.3.1.9 | EC2785200_RS09190 | -
4-methyl-3-oxo-hexanoyl-ACPmalonyl-[acyl-carrier-protein] C-acyltransferase (decarboxylating) | 2-methylbutanoyl-ACP,2-methylbutyryl-ACP + H+ + Malonyl-[acyl-carrier protein] -> 4-methyl-3-oxo-hexanoyl-ACP + acyl carrier protein + CO2 | cytosol | 2.3.1.41 | EC2785200_RS08245 and EC2785200_RS08265 | -
4-methyl-3-oxo-hexanoyl-ACPNADP+ oxidoreductase | 4-methyl-3-oxo-hexanoyl-ACP + H+ + NADPH <-> 4-methyl-3-hydroxy-hexanoyl-ACP + NADP+ | cytosol | 1.1.1.100 | EC2785200_RS24505 or EC2785200_RS08255 | -
4-methyl-3-hydroxy-hexanoyl-ACP hydro-lyase | 4-methyl-3-hydroxy-hexanoyl-ACP -> 4-methyl-trans-hex-2-enoyl-ACP + H2O | cytosol | 4.2.1.59 | - | -
4-methyl-trans-hex-2-enoyl-ACPNAD+ oxidoreductase (A-specific) | 4-methyl-trans-hex-2-enoyl-ACP + H+ + NADH -> 4-methyl-hexanoyl-ACP + NAD+ | cytosol | 1.3.1.9 | EC2785200_RS09190 | -
4-methyl-hexanoyl-ACPmalonyl-[acyl-carrier-protein] C-acyltransferase (decarboxylating) | 4-methyl-hexanoyl-ACP + H+ + Malonyl-[acyl-carrier protein] -> 6-methyl-3-oxo-octanoyl-ACP + acyl carrier protein + CO2 | cytosol | 2.3.1.41 | EC2785200_RS08265 and EC2785200_RS08245 | -
6-methyl-3-oxo-octanoyl-ACPNADP+ oxidoreductase | 6-methyl-3-oxo-octanoyl-ACP + H+ + NADPH <-> 6-methyl-3-hydroxy-octanoyl-ACP + NADP+ | cytosol | 1.1.1.100 | EC2785200_RS24505 or EC2785200_RS08255 | -
6-methyl-3-hydroxy-octanoyl-ACP hydro-lyase | 6-methyl-3-hydroxy-octanoyl-ACP -> 6-methyl-trans-oct-2-enoyl-ACP + H2O | cytosol | 4.2.1.59 | - | -
6-methyl-trans-oct-2-enoyl-ACPNAD+ oxidoreductase (A-specific) | 6-methyl-trans-oct-2-enoyl-ACP + H+ + NADH -> 6-methyl-octanoyl-ACP + NAD+ | cytosol | 1.3.1.9 | EC2785200_RS09190 | -
6-methyl-octanoyl-ACPmalonyl-[acyl-carrier-protein] C-acyltransferase (decarboxylating) | 6-methyl-octanoyl-ACP + H+ + Malonyl-[acyl-carrier protein] -> 8-methyl-3-oxo-decanoyl-ACP + acyl carrier protein + CO2 | cytosol | 2.3.1.41 | EC2785200_RS08265 and EC2785200_RS08245 | -
8-methyl-3-oxo-decanoyl-ACPNADP+ oxidoreductase | 8-methyl-3-oxo-decanoyl-ACP + H+ + NADPH <-> 8-methyl-3-hydroxy-decanoyl-ACP + NADP+ | cytosol | 1.1.1.100 | EC2785200_RS08255 or EC2785200_RS24505 | -
8-methyl-3-hydroxy-decanoyl-ACP hydro-lyase | 8-methyl-3-hydroxy-decanoyl-ACP -> 8-methyl-trans-dec-2-enoyl-ACP + H2O | cytosol | 4.2.1.59 | - | -
8-methyl-trans-dec-2-enoyl-ACPNAD+ oxidoreductase (A-specific) | 8-methyl-trans-dec-2-enoyl-ACP + H+ + NADH -> 8-methyl-decanoyl-ACP + NAD+ | cytosol | 1.3.1.9 | EC2785200_RS09190 | -
8-methyl-decanoyl-ACPmalonyl-[acyl-carrier-protein] C-acyltransferase (decarboxylating) | 8-methyl-decanoyl-ACP + H+ + Malonyl-[acyl-carrier protein] -> 10-methyl-3-oxo-dodecanoyl-ACP + acyl carrier protein + CO2 | cytosol | 2.3.1.41 | EC2785200_RS08245 and EC2785200_RS08265 | -
10-methyl-3-oxo-dodecanoyl-ACPNADP+ oxidoreductase | 10-methyl-3-oxo-dodecanoyl-ACP + H+ + NADPH <-> 10-methyl-3-hydroxy-dodecanoyl-ACP + NADP+ | cytosol | 1.1.1.100 | EC2785200_RS24505 or EC2785200_RS08255 | -
10-methyl-3-hydroxy-dodecanoyl-ACP hydro-lyase | 10-methyl-3-hydroxy-dodecanoyl-ACP -> 10-methyl-trans-dodec-2-enoyl-ACP + H2O | cytosol | 4.2.1.59 | - | -
10-methyl-trans-dodec-2-enoyl-ACPNAD+ oxidoreductase (A-specific) | 10-methyl-trans-dodec-2-enoyl-ACP + H+ + NADH -> 10-methyl-dodecanoyl-ACP + NAD+ | cytosol | 1.3.1.9 | EC2785200_RS09190 | -
10-methyl-dodecanoyl-ACPmalonyl-[acyl-carrier-protein] C-acyltransferase (decarboxylating) | 10-methyl-dodecanoyl-ACP + H+ + Malonyl-[acyl-carrier protein] -> 12-methyl-3-oxo-tetra-decanoyl-ACP + acyl carrier protein + CO2 | cytosol | 2.3.1.41 | EC2785200_RS08265 and EC2785200_RS08245 | -
12-methyl-3-oxo-tetra-decanoyl-ACPNADP+ oxidoreductase | 12-methyl-3-oxo-tetra-decanoyl-ACP + H+ + NADPH <-> 12-methyl-3-hydroxy-tetra-decanoyl-ACP + NADP+ | cytosol | 1.1.1.100 | EC2785200_RS08255 or EC2785200_RS24505 | -
12-methyl-3-hydroxy-tetra-decanoyl-ACP hydro-lyase | 12-methyl-3-hydroxy-tetra-decanoyl-ACP -> 12-methyl-trans-tetra-dec-2-enoyl-ACP + H2O | cytosol | 4.2.1.59 | - | -
12-methyl-trans-tetra-dec-2-enoyl-ACPNAD+ oxidoreductase (A-specific) | 12-methyl-trans-tetra-dec-2-enoyl-ACP + H+ + NADH -> 12-methyl-tetra-decanoyl-ACP + NAD+ | cytosol | 1.3.1.9 | EC2785200_RS09190 | -
12-methyl-tetra-decanoyl-ACPmalonyl-[acyl-carrier-protein] C-acyltransferase (decarboxylating) | 12-methyl-tetra-decanoyl-ACP + H+ + Malonyl-[acyl-carrier protein] -> 14-methyl-3-oxo-hexa-decanoyl-ACP + acyl carrier protein + CO2 | cytosol | 2.3.1.41 | EC2785200_RS08245 and EC2785200_RS08265 | -
14-methyl-3-oxo-hexa-decanoyl-ACPNADP+ oxidoreductase | 14-methyl-3-oxo-hexa-decanoyl-ACP + H+ + NADPH <-> 14-methyl-3-hydroxy-hexa-decanoyl-ACP + NADP+ | cytosol | 1.1.1.100 | EC2785200_RS24505 or EC2785200_RS08255 | -
14-methyl-3-hydroxy-hexa-decanoyl-ACP hydro-lyase | 14-methyl-3-hydroxy-hexa-decanoyl-ACP -> 14-methyl-trans-hexa-dec-2-enoyl-ACP + H2O | cytosol | 4.2.1.59 | - | -
14-methyl-trans-hexa-dec-2-enoyl-ACPNAD+ oxidoreductase (A-specific) | 14-methyl-trans-hexa-dec-2-enoyl-ACP + H+ + NADH -> 14-methyl-hexa-decanoyl-ACP + NAD+ | cytosol | 1.3.1.9 | EC2785200_RS09190 | -
10-methyl-trans-undec-2-enoyl-ACPNAD+ oxidoreductase (A-specific) | 10-methyl-trans-undec-2-enoyl-ACP + H+ + NADH -> 10-methyl-undecanoyl-ACP + NAD+ | cytosol | 1.3.1.9 | EC2785200_RS09190 | -
10-methyl-undecanoyl-ACPmalonyl-[acyl-carrier-protein] C-acyltransferase (decarboxylating) | 10-methyl-undecanoyl-ACP + H+ + Malonyl-[acyl-carrier protein] -> 12-methyl-3-oxo-tridecanoyl-ACP + acyl carrier protein + CO2 | cytosol | 2.3.1.41 | EC2785200_RS08245 and EC2785200_RS08265 | -
12-methyl-3-oxo-tridecanoyl-ACPNADP+ oxidoreductase | 12-methyl-3-oxo-tridecanoyl-ACP + H+ + NADPH <-> 12-methyl-3-hydroxy-tridecanoyl-ACP + NADP+ | cytosol | 1.1.1.100 | EC2785200_RS24505 or EC2785200_RS08255 | -
12-methyl-trans-tridec-2-enoyl-ACPNAD+ oxidoreductase (A-specific) | 12-methyl-trans-tridec-2-enoyl-ACP + H+ + NADH -> 12-methyl-tridecanoyl-ACP + NAD+ | cytosol | 1.3.1.9 | EC2785200_RS09190 | -
12-methyl-tridecanoyl-ACPmalonyl-[acyl-carrier-protein] C-acyltransferase (decarboxylating) | 12-methyl-tridecanoyl-ACP + H+ + Malonyl-[acyl-carrier protein] -> 14-methyl-3-oxo-pentadecanoyl-ACP + acyl carrier protein + CO2 | cytosol | 2.3.1.41 | EC2785200_RS08265 and EC2785200_RS08245 | -
14-methyl-3-oxo-pentadecanoyl-ACPNADP+ oxidoreductase | 14-methyl-3-oxo-pentadecanoyl-ACP + H+ + NADPH <-> 14-methyl-3-hydroxy-pentadecanoyl-ACP + NADP+ | cytosol | 1.1.1.100 | EC2785200_RS08255 or EC2785200_RS24505 | -
14-methyl-trans-pentadec-2-enoyl-ACPNAD+ oxidoreductase (A-specific) | 14-methyl-trans-pentadec-2-enoyl-ACP + H+ + NADH -> 14-methyl-pentadecanoyl-ACP + NAD+ | cytosol | 1.3.1.9 | EC2785200_RS09190 | -
4-methyl-trans-pent-2-enoyl-ACPNAD+ oxidoreductase (A-specific) | 4-methyl-trans-pent-2-enoyl-ACP + H+ + NADH -> 4-methyl-pentanoyl-ACP + NAD+ | cytosol | 1.3.1.9 | EC2785200_RS09190 | -
4-methyl-pentanoyl-ACPmalonyl-[acyl-carrier-protein] C-acyltransferase (decarboxylating) | 4-methyl-pentanoyl-ACP + H+ + Malonyl-[acyl-carrier protein] -> 6-methyl-3-oxo-heptanoyl-ACP + acyl carrier protein + CO2 | cytosol | 2.3.1.41 | EC2785200_RS08245 and EC2785200_RS08265 | -
6-methyl-3-oxo-heptanoyl-ACPNADP+ oxidoreductase | 6-methyl-3-oxo-heptanoyl-ACP + H+ + NADPH <-> 6-methyl-3-hydroxy-heptanoyl-ACP + NADP+ | cytosol | 1.1.1.100 | EC2785200_RS24505 or EC2785200_RS08255 | -
6-methyl-trans-hept-2-enoyl-ACPNAD+ oxidoreductase (A-specific) | 6-methyl-trans-hept-2-enoyl-ACP + H+ + NADH -> 6-methyl-heptanoyl-ACP + NAD+ | cytosol | 1.3.1.9 | EC2785200_RS09190 | -
6-methyl-heptanoyl-ACPmalonyl-[acyl-carrier-protein] C-acyltransferase (decarboxylating) | 6-methyl-heptanoyl-ACP + H+ + Malonyl-[acyl-carrier protein] -> 8-methyl-3-oxo-nonanoyl-ACP + acyl carrier protein + CO2 | cytosol | 2.3.1.41 | EC2785200_RS08245 and EC2785200_RS08265 | -
8-methyl-3-oxo-nonanoyl-ACPNADP+ oxidoreductase | 8-methyl-3-oxo-nonanoyl-ACP + H+ + NADPH <-> 8-methyl-3-hydroxy-nonanoyl-ACP + NADP+ | cytosol | 1.1.1.100 | EC2785200_RS08255 or EC2785200_RS24505 | -
8-methyl-trans-non-2-enoyl-ACPNAD+ oxidoreductase (A-specific) | 8-methyl-trans-non-2-enoyl-ACP + H+ + NADH -> 8-methyl-nonanoyl-ACP + NAD+ | cytosol | 1.3.1.9 | EC2785200_RS09190 | -
8-methyl-nonanoyl-ACPmalonyl-[acyl-carrier-protein] C-acyltransferase (decarboxylating) | 8-methyl-nonanoyl-ACP + H+ + Malonyl-[acyl-carrier protein] -> 10-methyl-3-oxo-undecanoyl-ACP + acyl carrier protein + CO2 | cytosol | 2.3.1.41 | EC2785200_RS08245 and EC2785200_RS08265 | -
10-methyl-3-oxo-undecanoyl-ACPNADP+ oxidoreductase | 10-methyl-3-oxo-undecanoyl-ACP + H+ + NADPH <-> 10-methyl-3-hydroxy-undecanoyl-ACP + NADP+ | cytosol | 1.1.1.100 | EC2785200_RS08255 or EC2785200_RS24505 | -
3-hydroxyacyl-CoA dehydratase (3-hydroxyisobutyryl-CoA) | 2-Methylprop-2-enoyl-CoA + H2O -> (S)-3-Hydroxyisobutyryl-CoA | cytosol | 4.2.1.17 | EC2785200_RS22685 or EC2785200_RS14705 | -
3-hydroxyacyl-CoA ((R)-3-hydroxybutanoyl-CoA) | (R)-3-hydroxybutanoyl-CoA(4-) <-> crotonoyl-CoA(4-) + H2O | cytosol | 4.2.1.55 | EC2785200_RS24495 | -
3-hydroxyacyl-CoA dehydratase (3-hydroxybutanoyl-CoA) | (S)-3-hydroxybutanoyl-CoA(4-) <-> crotonoyl-CoA(4-) + H2O | cytosol | 4.2.1.17 | EC2785200_RS14705 or EC2785200_RS22685 | -
2-Methylprop-2-enoyl-CoA (2-Methylbut-2-enoyl-CoA) | 2-methylcrotonoyl-CoA(4-) + H2O <-> (2S,3S)-3-hydroxy-2-methylbutanoyl-CoA(4-) | cytosol | 4.2.1.17 | EC2785200_RS22685 or EC2785200_RS14705 | -
3-hydroxyacyl-CoA dehydrogenase (2-Methylacetoacetyl-CoA) | (2S,3S)-3-hydroxy-2-methylbutanoyl-CoA(4-) + NAD+ <-> 2-methylacetoacetyl-CoA(4-) + H+ + NADH | cytosol | 1.1.1.35 | ((EC2785200_RS22685 or EC2785200_RS14705) and unknown gene) or (EC2785200_RS14705 or EC2785200_RS22685) | -
Fatty-Acid- Coenzyme A Ligase (Tetradecanoate) | ATP + CoA + tetradecanoate (n-C14:0) -> AMP + Diphosphate + Tetradecanoyl-CoA (n-C14:0CoA) | cytosol | 6.2.1.3 | WP_001295492.1 or EC2785200_RS12005 | -
C160 Fatty Acid Activation | ATP + CoA + Hexadecanoate (n-C16:0) -> AMP + Palmitoyl-CoA (n-C16:0CoA) + Diphosphate | cytosol | 6.2.1.3 | WP_001295492.1 or EC2785200_RS12005 | -
Fatty-Acid- Coenzyme A Ligase (Hexadecenoate) | ATP + CoA + Hexadecenoate (n-C16:1) <-> AMP + Hexadecenoyl-CoA (n-C16:1CoA) + Diphosphate | cytosol | - | EC2785200_RS12005 or WP_001295492.1 | -
C180 Fatty Acid Activation | ATP + CoA + octadecanoate (n-C18:0) -> AMP + Diphosphate + Stearoyl-CoA (n-C18:0CoA) | cytosol | 6.2.1.3 | WP_001295492.1 or EC2785200_RS12005 | -
C181 Fatty Acid Activation | ATP + CoA + octadecenoate (n-C18:1) -> AMP + Octadecenoyl-CoA (n-C18:1CoA) + Diphosphate | cytosol | 6.2.1.3 | EC2785200_RS12005 or WP_001295492.1 | -
fatty-acid--CoA ligase (ANTEISO15) | ATP + CoA + Fatty acid (Anteiso-C15:0) <-> fa4coa,Anteiso-C15:0 CoA Anteisopentadecanoyl-CoA + AMP + Diphosphate | cytosol | 6.2.1.3 | EC2785200_RS12005 or WP_001295492.1 | -
fatty-acid--CoA ligase (ANTEISO17) | ATP + CoA + Fatty acid (Anteiso-C17:0) <-> fa12coa,Anteiso-C17:0 CoA Anteisoheptadecanoyl-CoA + AMP + Diphosphate | cytosol | 6.2.1.3 | WP_001295492.1 or EC2785200_RS12005 | -
fatty-acid--CoA ligase (ISO14) | ATP + CoA + Fatty acid (Iso-C14:0) <-> AMP + fa1coa,Iso-C14:0 CoA Isotetradecanoyl-CoA + Diphosphate | cytosol | 6.2.1.3 | WP_001295492.1 or EC2785200_RS12005 | -
fatty-acid--CoA ligase (ISO15) | ATP + CoA + Fatty acid (Iso-C15:0) <-> AMP + fa3coa,Iso-C15:0 CoA Isopentadecanoyl-CoA + Diphosphate | cytosol | 6.2.1.3 | EC2785200_RS12005 or WP_001295492.1 | -
fatty-acid--CoA ligase (ISO16) | ATP + CoA + Fatty acid (iso-C16:0) <-> AMP + fa6coa,Iso-C16:0 CoA Isohexadecanoyl-CoA + Diphosphate | cytosol | 6.2.1.3 | WP_001295492.1 or EC2785200_RS12005 | -
fatty-acid--CoA ligase (ISO17) | ATP + CoA + Fatty acid (Iso-C17:0) <-> AMP + fa11coa, Iso-C17:0 CoA Isoheptadecanoyl-CoA + Diphosphate | cytosol | 6.2.1.3 | EC2785200_RS12005 or WP_001295492.1 | -
3-hydroxyacyl-CoA dehydrogenase (acetoacetyl-CoA) | Acetoacetyl-CoA + H+ + NADH <-> (S)-3-hydroxybutanoyl-CoA(4-) + NAD+ | cytosol | 1.1.1.35 | ((EC2785200_RS22685 or EC2785200_RS14705) and unknown gene) or (EC2785200_RS22685 or EC2785200_RS14705) | -
3-hydroxyacyl-CoA dehydrogenase (3-oxohexanoyl-CoA) | 3-Oxohexanoyl-CoA + H+ + NADH <-> (S)-3-Hydroxyhexanoyl-CoA + NAD+ | cytosol | 1.1.1.35 | ((EC2785200_RS22685 or EC2785200_RS14705) and unknown gene) or (EC2785200_RS22685 or EC2785200_RS14705) | -
3-hydroxyacyl-CoA dehydrogenase (3-oxooctanoyl-CoA) | 3-Oxooctanoyl-CoA + H+ + NADH <-> (S)-3-Hydroxyoctanoyl-CoA + NAD+ | cytosol | 1.1.1.35 | (unknown gene and (EC2785200_RS14705 or EC2785200_RS22685)) or (EC2785200_RS22685 or EC2785200_RS14705) | -
3-hydroxyacyl-CoA dehydratase (3-hydroxyoctanoyl-CoA) | (S)-3-Hydroxyoctanoyl-CoA <-> H2O + trans-Oct-2-enoyl-CoA | cytosol | 4.2.1.17 | EC2785200_RS22685 or EC2785200_RS14705 | -
3-hydroxyacyl-CoA dehydrogenase (3-oxodecanoyl-CoA) | 3-Oxodecanoyl-CoA + H+ + NADH <-> (S)-3-Hydroxydecanoyl-CoA + NAD+ | cytosol | 1.1.1.35 | ((EC2785200_RS22685 or EC2785200_RS14705) and unknown gene) or (EC2785200_RS14705 or EC2785200_RS22685) | -
3-hydroxyacyl-CoA dehydratase (3-hydroxydecanoyl-CoA) | (S)-3-Hydroxydecanoyl-CoA <-> trans-Dec-2-enoyl-CoA + H2O | cytosol | 4.2.1.17 | EC2785200_RS14705 or EC2785200_RS22685 | -
3-hydroxyacyl-CoA dehydrogenase (3-oxododecanoyl-CoA) | 3-Oxododecanoyl-CoA + H+ + NADH <-> (S)-3-Hydroxydodecanoyl-CoA + NAD+ | cytosol | 1.1.1.35 | ((EC2785200_RS22685 or EC2785200_RS14705) and unknown gene) or (EC2785200_RS14705 or EC2785200_RS22685) | -
3-hydroxyacyl-CoA dehydratase (3-hydroxydodecanoyl-CoA) | (S)-3-Hydroxydodecanoyl-CoA <-> trans-Dodec-2-enoyl-CoA + H2O | cytosol | 4.2.1.17 | EC2785200_RS22685 or EC2785200_RS14705 | -
3-hydroxyacyl-CoA dehydrogenase (3-oxotetradecanoyl-CoA) | 3-Oxotetradecanoyl-CoA + H+ + NADH <-> (S)-3-Hydroxytetradecanoyl-CoA + NAD+ | cytosol | 1.1.1.35 | ((EC2785200_RS14705 or EC2785200_RS22685) and unknown gene) or (EC2785200_RS14705 or EC2785200_RS22685) | -
3-hydroxyacyl-CoA dehydratase (3-hydroxytetradecanoyl-CoA) | (S)-3-Hydroxytetradecanoyl-CoA <-> H2O + trans-Tetradec-2-enoyl-CoA | cytosol | 4.2.1.17 | EC2785200_RS14705 or EC2785200_RS22685 | -
3-hydroxyacyl-CoA dehydrogenase (3-oxohexadecanoyl-CoA) | 3-oxopalmitoyl-CoA(4-) + H+ + NADH <-> (S)-3-Hydroxyhexadecanoyl-CoA + NAD+ | cytosol | 1.1.1.35 | ((EC2785200_RS14705 or EC2785200_RS22685) and unknown gene) or (EC2785200_RS22685 or EC2785200_RS14705) | -
3-hydroxyacyl-CoA dehydratase (3-hydroxyhexadecanoyl-CoA) | (S)-3-Hydroxyhexadecanoyl-CoA <-> H2O + trans-Hexadec-2-enoyl-CoA | cytosol | 4.2.1.17 | EC2785200_RS14705 or EC2785200_RS22685 | -
3-hydroxyadipyl-CoA dehydrogenase (NADH) | (3S)-3-Hydroxyadipyl-CoA + NAD+ -> H+ + NADH + 3-Oxoadipyl-CoA | cytosol | 1.1.1.35 | (unknown gene and (EC2785200_RS14705 or EC2785200_RS22685)) or (EC2785200_RS14705 or EC2785200_RS22685) | -
beta-ketoacyl-ACP synthase | Acetyl-ACP + H+ + Malonyl-[acyl-carrier protein] -> acyl carrier protein + Acetoacetyl-ACP + CO2 | cytosol | 2.3.1.41 | (EC2785200_RS08245 and EC2785200_RS08265) or EC2785200_RS14620 | -
3-oxoacyl-[acyl-carrier-protein] reductase (n-C4:0) | Acetoacetyl-ACP + H+ + NADPH <-> (3R)-3-Hydroxyacyl-[acyl-carrier protein] + NADP+ | cytosol | 1.1.1.100 | EC2785200_RS08255 or EC2785200_RS24505 | -
3-hydroxyacyl-[acyl-carrier-protein] dehydratase (n-C4:0) | (3R)-3-Hydroxyacyl-[acyl-carrier protein] -> But-2-enoyl-[acyl-carrier protein] + H2O | cytosol | 4.2.1.59 | - | -
enoyl-[acyl-carrier-protein] reductase (NADH) (n-C4:0) | But-2-enoyl-[acyl-carrier protein] + H+ + NADH -> Butyryl-ACP (n-C4:0ACP) + NAD+ | cytosol | 1.3.1.9 | EC2785200_RS09190 | -
3-oxoacyl-[acyl-carrier-protein] synthase (n-C6:0) | Butyryl-ACP (n-C4:0ACP) + H+ + Malonyl-[acyl-carrier protein] -> 3-Oxohexanoyl-[acyl-carrier protein] + acyl carrier protein + CO2 | cytosol | 2.3.1.41 | (EC2785200_RS08265 and EC2785200_RS08245) or EC2785200_RS14620 | -
3-oxoacyl-[acyl-carrier-protein] reductase (n-C6:0) | 3-Oxohexanoyl-[acyl-carrier protein] + H+ + NADPH <-> (R)-3-Hydroxyhexanoyl-[acyl-carrier protein] + NADP+ | cytosol | 1.1.1.100 | EC2785200_RS24505 or EC2785200_RS08255 | -
3-hydroxyacyl-[acyl-carrier-protein] dehydratase (n-C6:0) | (R)-3-Hydroxyhexanoyl-[acyl-carrier protein] -> H2O + trans-Hex-2-enoyl-[acyl-carrier protein] | cytosol | 4.2.1.59 | - | -
enoyl-[acyl-carrier-protein] reductase (NADH) (n-C6:0) | H+ + NADH + trans-Hex-2-enoyl-[acyl-carrier protein] -> Hexanoyl-ACP (n-C6:0ACP) + NAD+ | cytosol | 1.3.1.9 | EC2785200_RS09190 | -
3-oxoacyl-[acyl-carrier-protein] synthase (n-C8:0) | H+ + Hexanoyl-ACP (n-C6:0ACP) + Malonyl-[acyl-carrier protein] -> 3-Oxooctanoyl-[acyl-carrier protein] + acyl carrier protein + CO2 | cytosol | 2.3.1.41 | (EC2785200_RS08245 and EC2785200_RS08265) or EC2785200_RS14620 | -
3-oxoacyl-[acyl-carrier-protein] reductase (n-C8:0) | 3-Oxooctanoyl-[acyl-carrier protein] + H+ + NADPH <-> (R)-3-Hydroxyoctanoyl-[acyl-carrier protein] + NADP+ | cytosol | 1.1.1.100 | EC2785200_RS24505 or EC2785200_RS08255 | -
3-hydroxyacyl-[acyl-carrier-protein] dehydratase (n-C8:0) | (R)-3-Hydroxyoctanoyl-[acyl-carrier protein] -> H2O + trans-Oct-2-enoyl-[acyl-carrier protein] | cytosol | 4.2.1.59 | - | -
enoyl-[acyl-carrier-protein] reductase (NADH) (n-C8:0) | H+ + NADH + trans-Oct-2-enoyl-[acyl-carrier protein] -> NAD+ + Octanoyl-ACP (n-C8:0ACP) | cytosol | 1.3.1.9 | EC2785200_RS09190 | -
3-oxoacyl-[acyl-carrier-protein] synthase (n-C10:0) | H+ + Malonyl-[acyl-carrier protein] + Octanoyl-ACP (n-C8:0ACP) -> 3-Oxodecanoyl-[acyl-carrier protein] + acyl carrier protein + CO2 | cytosol | 2.3.1.41 | (EC2785200_RS08245 and EC2785200_RS08265) or EC2785200_RS14620 | -
3-oxoacyl-[acyl-carrier-protein] reductase (n-C10:0) | 3-Oxodecanoyl-[acyl-carrier protein] + H+ + NADPH <-> (R)-3-Hydroxydecanoyl-[acyl-carrier protein] + NADP+ | cytosol | 1.1.1.100 | EC2785200_RS24505 or EC2785200_RS08255 | -
3-hydroxyacyl-[acyl-carrier-protein] dehydratase (n-C10:0) | (R)-3-Hydroxydecanoyl-[acyl-carrier protein] -> H2O + trans-Dec-2-enoyl-[acyl-carrier protein] | cytosol | 4.2.1.59 | - | -
enoyl-[acyl-carrier-protein] reductase (NADH) (n-C10:0) | H+ + NADH + trans-Dec-2-enoyl-[acyl-carrier protein] -> Decanoyl-ACP (n-C10:0ACP) + NAD+ | cytosol | 1.3.1.9 | EC2785200_RS09190 | -
3-oxoacyl-[acyl-carrier-protein] synthase (n-C12:0) | Decanoyl-ACP (n-C10:0ACP) + H+ + Malonyl-[acyl-carrier protein] -> 3-Oxododecanoyl-[acyl-carrier protein] + acyl carrier protein + CO2 | cytosol | 2.3.1.41 | (EC2785200_RS08245 and EC2785200_RS08265) or EC2785200_RS14620 | -
3-oxoacyl-[acyl-carrier-protein] reductase (n-C12:0) | 3-Oxododecanoyl-[acyl-carrier protein] + H+ + NADPH <-> (R)-3-Hydroxydodecanoyl-[acyl-carrier protein] + NADP+ | cytosol | 1.1.1.100 | EC2785200_RS24505 or EC2785200_RS08255 | -
3-hydroxyacyl-[acyl-carrier-protein] dehydratase (n-C12:0) | (R)-3-Hydroxydodecanoyl-[acyl-carrier protein] -> H2O + trans-Dodec-2-enoyl-[acyl-carrier protein] | cytosol | 4.2.1.59 | - | -
enoyl-[acyl-carrier-protein] reductase (NADH) (n-C12:0) | H+ + NADH + trans-Dodec-2-enoyl-[acyl-carrier protein] -> Dodecanoyl-ACP (n-C12:0ACP) + NAD+ | cytosol | 1.3.1.9 | EC2785200_RS09190 | -
3-oxoacyl-[acyl-carrier-protein] synthase (n-C14:0) | Dodecanoyl-ACP (n-C12:0ACP) + H+ + Malonyl-[acyl-carrier protein] -> 3-Oxotetradecanoyl-[acyl-carrier protein] + acyl carrier protein + CO2 | cytosol | 2.3.1.41 | (EC2785200_RS08245 and EC2785200_RS08265) or EC2785200_RS14620 | -
3-oxoacyl-[acyl-carrier-protein] reductase (n-C14:0) | 3-Oxotetradecanoyl-[acyl-carrier protein] + H+ + NADPH <-> (R)-3-Hydroxytetradecanoyl-[acyl-carrier protein] + NADP+ | cytosol | 1.1.1.100 | EC2785200_RS24505 or EC2785200_RS08255 | -
3-hydroxyacyl-[acyl-carrier-protein] dehydratase (n-C14:0) | (R)-3-Hydroxytetradecanoyl-[acyl-carrier protein] -> H2O + trans-Tetradec-2-enoyl-[acyl-carrier protein] | cytosol | 4.2.1.59 | - | -
enoyl-[acyl-carrier-protein] reductase (NADH) (n-C14:0) | H+ + NADH + trans-Tetradec-2-enoyl-[acyl-carrier protein] -> Myristoyl-ACP (n-C14:0ACP) + NAD+ | cytosol | 1.3.1.9 | EC2785200_RS09190 | -
3-oxoacyl-[acyl-carrier-protein] synthase (n-C16:0) | H+ + Malonyl-[acyl-carrier protein] + Myristoyl-ACP (n-C14:0ACP) -> 3-Oxohexadecanoyl-[acyl-carrier protein] + acyl carrier protein + CO2 | cytosol | 2.3.1.41 | (EC2785200_RS08265 and EC2785200_RS08245) or EC2785200_RS14620 | -
3-oxoacyl-[acyl-carrier-protein] reductase (n-C16:0) | 3-Oxohexadecanoyl-[acyl-carrier protein] + H+ + NADPH <-> R-3-hydroxypalmitoyl-[acyl-carrier protein] + NADP+ | cytosol | 1.1.1.100 | EC2785200_RS08255 or EC2785200_RS24505 | -
3-hydroxyacyl-[acyl-carrier-protein] dehydratase (n-C16:0) | R-3-hydroxypalmitoyl-[acyl-carrier protein] -> H2O + trans-Hexadec-2-enoyl-[acyl-carrier protein] | cytosol | 4.2.1.59 | - | -
enoyl-[acyl-carrier-protein] reductase (NADH) (n-C16:0) | H+ + NADH + trans-Hexadec-2-enoyl-[acyl-carrier protein] -> NAD+ + Palmitoyl-ACP (n-C16:0ACP) | cytosol | 1.3.1.9 | EC2785200_RS09190 | -
3-oxoacyl-[acyl-carrier-protein] synthase (n-C18:0) | H+ + Malonyl-[acyl-carrier protein] + Palmitoyl-ACP (n-C16:0ACP) -> 3-Oxooctadecanoyl-[acyl-carrier protein] + acyl carrier protein + CO2 | cytosol | 2.3.1.41 | EC2785200_RS08245 and EC2785200_RS08265 | -
3-oxoacyl-[acyl-carrier-protein] reductase (n-C18:0) | 3-Oxooctadecanoyl-[acyl-carrier protein] + H+ + NADPH <-> (R)-3-Hydroxyoctadecanoyl-[acyl-carrier protein] + NADP+ | cytosol | 1.1.1.100 | EC2785200_RS08255 or EC2785200_RS24505 | -
3-hydroxyacyl-[acyl-carrier-protein] dehydratase (n-C18:0) | (R)-3-Hydroxyoctadecanoyl-[acyl-carrier protein] -> H2O + trans-octadec-2-enoyl-[acyl-carrier protein] | cytosol | 4.2.1.59 | - | -
enoyl-[acyl-carrier-protein] reductase (NADH) (n-C18:0) | H+ + NADH + trans-octadec-2-enoyl-[acyl-carrier protein] -> NAD+ + Octadecanoyl-ACP (n-C18:0ACP) | cytosol | 1.3.1.9 | EC2785200_RS09190 | -
Palmitoyl Coenzyme A Hydrolase | docosanoylcoa + H2O <-> CoA + Behenic acid + H+ | cytosol | - | EC2785200_RS13740 or EC2785200_RS03785 | -
Palmitoyl Coenzyme A Hydrolase | H2O + tetracosanoyl-CoA (n-C24:0CoA) <-> CoA + H+ + lignocerate | cytosol | 3.1.2.2 | EC2785200_RS13740 or EC2785200_RS03785 | -
RE3237 | H2O + nervonyl coenzyme A <-> CoA + H+ + nervonate | cytosol | - | EC2785200_RS13740 or EC2785200_RS03785 | -
RE3238 | 11-cis-eicosenoyl-CoA + H2O <-> Eicosenoic acid + CoA + H+ | cytosol | - | EC2785200_RS03785 or EC2785200_RS13740 | -
RE3239 | cis-13-docosenoyl-CoA + H2O <-> CoA + docosenoic acid (C22:1) + H+ | cytosol | - | EC2785200_RS03785 or EC2785200_RS13740 | -

Genes: EC2785200_RS24505, EC2785200_RS08255, EC2785200_RS08245, EC2785200_RS08265, EC2785200_RS14620, EC2785200_RS09190, EC2785200_RS14705, EC2785200_RS22685, EC2785200_RS24495, WP_001295492.1, EC2785200_RS12005, EC2785200_RS13740, EC2785200_RS03785

Subsystem: Fatty acid synthesis